Terpenoid backbone biosynthesis in Moraxella catarrhalis BBH18
Subsystem of 1236608.7 (emmamglass/Bacterial_Pathogens_GENRE_Database), a genome-scale metabolic model of Moraxella catarrhalis BBH18. It holds 11 reactions and 10 genes.
The model file names no subsystems; reactions are grouped by the subsystem or pathway that their identifiers have in BiGG, VMH, KEGG or MetaCyc, so a group may be only a fragment of its pathway.
Identifiers like mct:MCR_0543 are KEGG genes, often of other species, which seem to stand in for this genome's matching genes.

reaction | equation | compartment | EC | gene rule | PMID
rxn19646_c: 1-Deoxy-D-xylulose-5-phosphate isomeroreductase | 2-C-methyl-D-erythritol4-phosphate + NADP <=> NADPH + H+ + 1-deoxy-D-xylulose5-phosphate | cytosol | 1.1.1.267 | mct:MCR_0543 | -
rxn27525_c: Cdp-Me Kinase | 4--cytidine5-diphospho-2-C-methyl-D-erythritol + ATP <=> 2-phospho-4--cytidine5-diphospho-2-C-methyl-D-erythritol + ADP + H+ | cytosol | 2.7.1.148 | mct:MCR_0185 | -
rxn16686_c: CAAX protease | S-Farnesyl protein + H2O <=> Protein C-terminal S-farnesyl-L-cysteine + Peptide | cytosol | 3.4.22.-, 3.4.24.84 | cgeo:CGEO_1271 | -
rxn28646_c: 2-C-methyl-D-erythritol 2,4-cyclodiphosphate synthase | 2-C-methyl-D-erythritol2-4-cyclodiphosphate + CMP => 2-phospho-4--cytidine5-diphospho-2-C-methyl-D-erythritol | cytosol | 4.6.1.12 | mct:MCR_0597 | -
rxn32619_c: (E)-4-hydroxy-3-methylbut-2-en-1-yl-diphosphate:oxidized ferredoxin | 2 H+ + 2-C-methyl-D-erythritol2-4-cyclodiphosphate + 2 Reducedferredoxin <=> 1-Hydroxy-2-methyl-2-butenyl 4-diphosphate + H2O + 2 Oxidizedferredoxin | cytosol | 1.17.7.1 | mct:MCR_1172 | -
rxn26481_c: (E)-4-hydroxy-3-methylbut-2-en-1-yl diphosphate reductase | NADH + H+ + 1-Hydroxy-2-methyl-2-butenyl 4-diphosphate => H2O + NAD + DMAPP | cytosol | 1.17.1.2 | mct:MCR_0354 or sth:STH1670 | -
rxn38135_c: (2E,6E)-farnesyl diphosphate synthetase | Isopentenyldiphosphate + DMAPP => PPi + H+ + Geranyldiphosphate | cytosol | 2.5.1.1 | mct:MCR_1531 | -
rxn38104_c: (2E,6E)-farnesyl diphosphate synthase | Geranyldiphosphate + Isopentenyldiphosphate => PPi + H+ + Farnesyldiphosphate | cytosol | 2.5.1.10 | mct:MCR_1531 | -
rxn09037_c: (2E,6E)-Farnesyl-Diphosphate:Isopentenyl-Diphosphate Farnesyltranstransferase (Adding 5 Isopentenyl Units) | Farnesyldiphosphate + 5 Isopentenyldiphosphate => Farnesylfarnesylgeraniol + 5 PPi + 5 H+ | cytosol | 2.5.1.90 | mct:MCR_1161 | -
rxn19956_c: (E)-4-hydroxy-3-methylbut-2-en-1-yl diphosphate reductase | NADPH + H+ + 1-Hydroxy-2-methyl-2-butenyl 4-diphosphate => H2O + NADP + Isopentenyldiphosphate | cytosol | 1.17.1.2 | mct:MCR_0354 or sth:STH1670 | -
rxn32376_c: Di-Trans,Poly-Cis-Decaprenyl-Diphosphate:Isopentenyl-Diphosphate | 7 Isopentenyldiphosphate + trans,trans,cis-Geranylgeranyl diphosphate => Bactoprenyl diphosphate + 7 PPi + 7 H+ | cytosol | 2.5.1.31 | mct:MCR_0541 | -

Genes: mct:MCR_0541, mct:MCR_0543, mct:MCR_0185, cgeo:CGEO_1271, mct:MCR_0597, mct:MCR_1161, mct:MCR_1172, mct:MCR_0354, sth:STH1670, mct:MCR_1531